One subsystem of lane122s000601_bin.1.o (franciscozorrilla/soil_auxo), a genome-scale metabolic model of an organism or community that the file does not name: 11 reactions and 7 genes.
The model file names no subsystems; reactions are grouped by the subsystem or pathway that their identifiers have in BiGG, VMH, KEGG or MetaCyc, so a group may be only a fragment of its pathway.

1. Acetolactate synthase, EC 2.2.1.6
   H+ + 2 Pyruvate → (S)-2-Acetolactate + CO2  (cytosol)
   Genes: k141_135186_flag_1_multi_4_0000_len_3968_1 or k141_284947_flag_1_multi_3_0000_len_1759_2
   Rhea 25249, 25250; KEGG R00226; MetaNetX MNXR95271

2. Ketol-acid reductoisomerase (2,3-dihydroxy-3-methylbutanoate), EC 1.1.1.383, 1.1.1.86
   (R)-2,3-Dihydroxy-3-methylbutanoate + Nicotinamide adenine dinucleotide phosphate ⇌ (S)-2-Acetolactate + H+ + Nicotinamide adenine dinucleotide phosphate - reduced  (cytosol)
   Rhea 22068, 22069; KEGG R04439; MetaNetX MNXR97523

3. Acyl CoA dehydrogenase  isobutyryl CoA, EC 1.3.99.2
   2 Isobutyryl-CoA + O2 → 2 2-Methylprop-2-enoyl-CoA + 2 H2O  (cytosol)
   Genes: k141_451777_flag_1_multi_3_0000_len_2371_1 or k141_472632_flag_1_multi_3_0000_len_2273_2
   MetaNetX MNXR95362

4. Dihydroxy-acid dehydratase (2,3-dihydroxy-3-methylbutanoate), EC 4.2.1.9
   (R)-2,3-Dihydroxy-3-methylbutanoate → 3-Methyl-2-oxobutanoate + H2O  (cytosol)
   Genes: k141_588622_flag_1_multi_4_0000_len_3483_3
   Rhea 24809, 24810; KEGG R04441; MetaNetX MNXR97358

5. Valine transaminase, EC 2.6.1.42, 2.6.1.6
   2-Oxoglutarate + L-Valine ⇌ 3-Methyl-2-oxobutanoate + L-Glutamate  (cytosol)
   Genes: k141_209142_flag_1_multi_4_0000_len_3542_2
   Rhea 24813, 24814; KEGG R01214; MetaNetX MNXR96230

6. Isoleucine transaminase, EC 2.6.1.42
   2-Oxoglutarate + L-Isoleucine ⇌ (S)-3-Methyl-2-oxopentanoate + L-Glutamate  (cytosol)
   Genes: k141_209142_flag_1_multi_4_0000_len_3542_2
   Rhea 24801, 24802; KEGG R02199; MetaNetX MNXR96228

7. Leucine transaminase (irreversible), EC 2.6.1.42, 2.6.1.6, 2.6.1.67
   4-Methyl-2-oxopentanoate + L-Glutamate → 2-Oxoglutarate + L-Leucine  (cytosol)
   Genes: k141_209142_flag_1_multi_4_0000_len_3542_2
   Rhea 18321, 18322; KEGG R01090; MetaNetX MNXR96229

8. L-threonine deaminase, EC 4.3.1.19
   L-Threonine → 2-Oxobutanoate + Ammonium  (cytosol)
   Genes: k141_523571_flag_1_multi_3_0000_len_1512_1
   Rhea 22108, 22109; KEGG R00996; MetaNetX MNXR104714

9. 2-aceto-2-hydroxybutanoate synthase, EC 2.2.1.6
   2-Oxobutanoate + H+ + Pyruvate → (S)-2-Aceto-2-hydroxybutanoate + CO2  (cytosol)
   Genes: k141_135186_flag_1_multi_4_0000_len_3968_1 or k141_284947_flag_1_multi_3_0000_len_1759_2
   Rhea 27654, 27655; KEGG R08648; MetaNetX MNXR95260

10. Ketol-acid reductoisomerase (2-Acetolactate), EC 1.1.1.86
   (S)-2-Aceto-2-hydroxybutanoate + H+ + Nicotinamide adenine dinucleotide phosphate - reduced ⇌ (R)-2,3-Dihydroxy-3-methylpentanoate + Nicotinamide adenine dinucleotide phosphate  (cytosol)
   Rhea 13493, 13494; MetaNetX MNXR100902

11. Dihydroxy-acid dehydratase (2,3-dihydroxy-3-methylpentanoate), EC 4.2.1.9
   (R)-2,3-Dihydroxy-3-methylpentanoate → (S)-3-Methyl-2-oxopentanoate + H2O  (cytosol)
   Genes: k141_588622_flag_1_multi_4_0000_len_3483_3
   Rhea 27694, 27695; KEGG R05070; MetaNetX MNXR97359

Genes: k141_135186_flag_1_multi_4_0000_len_3968_1, k141_284947_flag_1_multi_3_0000_len_1759_2, k141_451777_flag_1_multi_3_0000_len_2371_1, k141_472632_flag_1_multi_3_0000_len_2273_2, k141_588622_flag_1_multi_4_0000_len_3483_3, k141_209142_flag_1_multi_4_0000_len_3542_2, k141_523571_flag_1_multi_3_0000_len_1512_1

Subsystem: Valine, leucine, and isoleucine metabolism